Omega-6 fatty acid metabolism in Homo sapiens
Subsystem of HeartModel (BonnieDougherty/Cardiotoxicity), a genome-scale metabolic model of Homo sapiens. It holds 59 reactions and 40 genes.

reaction | equation | compartment | EC | gene rule | PMID
RCR10621 | arachidonyl-CoA + O2 -> 2-trans-cis,cis,cis,cis-4,8,11,14-eicosapentaenoyl-CoA + H2O2 | compartment p | 1.3.3.6 | ACOX1 or ACOX3 | -
RCR12068 | 2-trans-cis,cis,cis,cis-4,8,11,14-eicosapentaenoyl-CoA + H+ + NADPH -> NADP+ + trans-3-cis-8,11,14-eicosatetraenoyl-CoA | compartment p | 1.3.1.34 | DECR1 or DECR2 | -
RCR12069 | trans-3-cis-8,11,14-eicosatetraenoyl-CoA -> trans-2-cis,cis,cis-8,11,14-eicosatetraenoyl-CoA | compartment p | 5.3.3.8 | HADHA and ECI2 and EHHADH and ECI1 | -
RCR12070 | H2O + trans-2-cis,cis,cis-8,11,14-eicosatetraenoyl-CoA -> 3(S)-hydroxy-dihomo-gamma-linolenoyl-CoA | compartment p | 4.2.1.17 | HADHA and ECI2 and EHHADH and ECI1 | -
RCR12071 | 3(S)-hydroxy-dihomo-gamma-linolenoyl-CoA + NAD+ -> 3-oxo-dihomo-gamma-linolenoyl-CoA + H+ + NADH | compartment p | 1.1.1.35, 1.1.1.211 | EHHADH and HSD17B4 and ACAA1 | -
RCR12072 | 3-oxo-dihomo-gamma-linolenoyl-CoA + CoA -> acetyl-CoA + gamma-linolenoyl-CoA | compartment p | 2.3.1.16 | MYO5B and ACAA1 | -
RCR12076 | (4Z,7Z,10Z)-hexadecatrienoyl-CoA + acetyl-CoA <-> 3-oxo-(6Z,9Z,12Z)-octadecatrienoyl-CoA + CoA | compartment p | 2.3.1.16 | MYO5B and ACAA1 | -
RCR12075 | 3(S)-hydroxy-(6Z,9Z,12Z)-octadecatrienoyl-CoA + NAD+ <-> 3-oxo-(6Z,9Z,12Z)-octadecatrienoyl-CoA + H+ + NADH | compartment p | 1.1.1.35, 1.1.1.211 | EHHADH and HSD17B4 and ACAA1 | -
RCR12073 | gamma-linolenoyl-CoA + O2 -> (2E,6Z,9Z,12Z)-octadecatetraenoyl-CoA + H2O2 | compartment p | 1.3.3.6 | ACOX1 or ACOX3 | -
RCR12074 | (2E,6Z,9Z,12Z)-octadecatetraenoyl-CoA + H2O -> 3(S)-hydroxy-(6Z,9Z,12Z)-octadecatrienoyl-CoA | compartment p | 4.2.1.17 | HADHA and ECI2 and EHHADH and ECI1 | -
RCR12021 | H+ + linoleoyl-CoA + NADPH + O2 -> gamma-linolenoyl-CoA + 2 H2O + NADP+ | cytosol | 1.14.19.3 | FADS1 or FADS2 or FADS3 or MIR1908 | -
RCR12022 | gamma-linolenoyl-CoA + malonyl-CoA -> 3-oxo-dihomo-gamma-linolenoyl-CoA + CO2 + CoA | cytosol | 2.3.1.199 | ELOVL5 or ELOVL6 or ELOVL2 or ELOVL7 or ELOVL1 or ELOVL4 or ELOVL3 | -
RCR12023 | 3-oxo-dihomo-gamma-linolenoyl-CoA + H+ + NADPH -> 3(S)-hydroxy-dihomo-gamma-linolenoyl-CoA + NADP+ | cytosol | - | - | -
RCR12024 | 3(S)-hydroxy-dihomo-gamma-linolenoyl-CoA -> H2O + trans-2-cis,cis,cis-8,11,14-eicosatetraenoyl-CoA | cytosol | - | - | -
RCR12025 | H+ + NADPH + trans-2-cis,cis,cis-8,11,14-eicosatetraenoyl-CoA -> dihomo-gamma-linolenoyl-CoA + NADP+ | cytosol | 1.3.1.93 | TECR or TECRL | -
RCR12026 | dihomo-gamma-linolenoyl-CoA + H+ + NADPH + O2 -> arachidonyl-CoA + 2 H2O + NADP+ | cytosol | 1.14.19.- | FADS1 or FADS2 or FADS3 or MIR1908 | -
RCR12027 | arachidonyl-CoA + malonyl-CoA -> 3-oxo-docosa-7,10,13,16-all-cis-tetraenoyl-CoA + CO2 + CoA | cytosol | 2.3.1.199 | ELOVL5 or ELOVL6 or ELOVL2 or ELOVL7 or ELOVL1 or ELOVL4 or ELOVL3 | -
RCR12028 | 3-oxo-docosa-7,10,13,16-all-cis-tetraenoyl-CoA + H+ + NADPH -> 3(S)-hydroxy-docosa-7,10,13,16-all-cis-tetraenoyl-CoA + NADP+ | cytosol | 1.1.1.330 | HSD17B12 | -
RCR12029 | 3(S)-hydroxy-docosa-7,10,13,16-all-cis-tetraenoyl-CoA -> (2E,7Z,10Z,13Z,16Z)-docosapentaenoyl-CoA + H2O | cytosol | 4.2.1.134 | HACD2 or HACD1 or HIGD2A or HACD4 or HACD3 | -
RCR12030 | (2E,7Z,10Z,13Z,16Z)-docosapentaenoyl-CoA + H+ + NADPH -> (7Z,10Z,13Z,16Z)-docosatetraenoyl-CoA + NADP+ | cytosol | - | - | -
RCR12031 | (7Z,10Z,13Z,16Z)-docosatetraenoyl-CoA + H+ + NADPH + O2 -> (4Z,7Z,10Z,13Z,16Z)-docosapentaenoyl-CoA + 2 H2O + NADP+ | cytosol | - | - | -
RCR12032 | (7Z,10Z,13Z,16Z)-docosatetraenoyl-CoA + malonyl-CoA -> 3-oxo-tetracosa-9,12,15,18-all-cis-tetraenoyl-CoA + CO2 + CoA | cytosol | 2.3.1.199 | ELOVL5 or ELOVL6 or ELOVL2 or ELOVL7 or ELOVL1 or ELOVL4 or ELOVL3 | -
RCR12033 | 3-oxo-tetracosa-9,12,15,18-all-cis-tetraenoyl-CoA + H+ + NADPH -> 3(S)-hydroxy-tetracosa-12,15,18,21-all-cis-tetraenoyl-CoA + NADP+ | cytosol | 1.1.1.330 | HSD17B12 | -
RCR12034 | 3(S)-hydroxy-tetracosa-12,15,18,21-all-cis-tetraenoyl-CoA -> 2-trans-9,12,15,18-all-cis-tetracosapentaenoyl-CoA + H2O | cytosol | 4.2.1.134 | HACD2 or HACD1 or HIGD2A or HACD4 or HACD3 | -
RCR12035 | 2-trans-9,12,15,18-all-cis-tetracosapentaenoyl-CoA + H+ + NADPH -> (9Z,12Z,15Z,18Z)-tetracosatetraenoyl-CoA + NADP+ | cytosol | 1.3.1.93 | TECR or TECRL | -
RCR12036 | (9Z,12Z,15Z,18Z)-tetracosatetraenoyl-CoA + H+ + NADPH + O2 -> (6Z,9Z,12Z,15Z,18Z)-tetracosapentaenoyl-CoA + 2 H2O + NADP+ | cytosol | - | - | -
RCR12041 | dihomo-gamma-linolenoyl-CoA + malonyl-CoA -> 3-oxo-docosa-cis,cis,cis-10,13,16-trienoyl-CoA + CO2 + CoA | cytosol | 2.3.1.199 | ELOVL5 or ELOVL6 or ELOVL2 or ELOVL7 or ELOVL1 or ELOVL4 or ELOVL3 | -
RCR12042 | 3-oxo-docosa-cis,cis,cis-10,13,16-trienoyl-CoA + H+ + NADPH -> 3(S)-hydroxy-10,13,16-all-cis-docosatrienoyl-CoA + NADP+ | cytosol | 1.1.1.330 | HSD17B12 | -
RCR12043 | 3(S)-hydroxy-10,13,16-all-cis-docosatrienoyl-CoA -> H2O + trans,cis,cis,cis-2,10,13,16-docosatetraenoyl-CoA | cytosol | 4.2.1.134 | HACD2 or HACD1 or HIGD2A or HACD4 or HACD3 | -
RCR12044 | H+ + NADPH + trans,cis,cis,cis-2,10,13,16-docosatetraenoyl-CoA -> 10,13,16-docosatrienoyl-CoA + NADP+ | cytosol | 1.3.1.93 | TECR or TECRL | -
RCR12037 | (6Z,9Z,12Z,15Z,18Z)-tetracosapentaenoyl-CoA + O2 -> H2O2 + trans-2-all-cis-6,9,12,15,18-tetracosahexaenoyl-CoA | compartment p | 1.3.3.6 | ACOX1 or ACOX3 | -
RCR12038 | H2O + trans-2-all-cis-6,9,12,15,18-tetracosahexaenoyl-CoA -> 3(S)-hydroxy-tetracosa-6,9,12,15,18-all-cis-pentaenoyl-CoA | compartment p | 4.2.1.17 | HADHA and ECI2 and EHHADH and ECI1 | -
RCR12039 | 3(S)-hydroxy-tetracosa-6,9,12,15,18-all-cis-pentaenoyl-CoA + NAD+ -> 3-oxo-all-cis-6,9,12,15,18-tetracosapentaenoyl-CoA + H+ + NADH | compartment p | 1.1.1.35, 1.1.1.211 | EHHADH and HSD17B4 and ACAA1 | -
RCR12040 | 3-oxo-all-cis-6,9,12,15,18-tetracosapentaenoyl-CoA + CoA -> (4Z,7Z,10Z,13Z,16Z)-docosapentaenoyl-CoA + acetyl-CoA | compartment p | 2.3.1.16 | MYO5B and ACAA1 | -
RCR12045 | linoleoyl-CoA + malonyl-CoA -> 3-oxoeicosa-cis,cis-11,14-dienoyl-CoA + CO2 + CoA | cytosol | 2.3.1.199 | ELOVL5 or ELOVL6 or ELOVL2 or ELOVL7 or ELOVL1 or ELOVL4 or ELOVL3 | -
RCR12046 | 3-oxoeicosa-cis,cis-11,14-dienoyl-CoA + H+ + NADPH -> (3S)-hydroxy-eicosa-cis,cis-11,14-dienoyl-CoA + NADP+ | cytosol | 1.1.1.330 | HSD17B12 | -
RCR12047 | (3S)-hydroxy-eicosa-cis,cis-11,14-dienoyl-CoA -> H2O + trans,cis,cis-2,11,14-eicosatrienoyl-CoA | cytosol | 4.2.1.134 | HACD2 or HACD1 or HIGD2A or HACD4 or HACD3 | -
RCR12048 | H+ + NADPH + trans,cis,cis-2,11,14-eicosatrienoyl-CoA -> (11Z,14Z)-eicosadienoyl-CoA + NADP+ | cytosol | 1.3.1.93 | TECR or TECRL | -
RCR12049 | (11Z,14Z)-eicosadienoyl-CoA + malonyl-CoA -> 3-oxodocasa-cis,cis-13,16-dienoyl-CoA + CO2 + CoA | cytosol | 2.3.1.199 | ELOVL5 or ELOVL6 or ELOVL2 or ELOVL7 or ELOVL1 or ELOVL4 or ELOVL3 | -
RCR12050 | 3-oxodocasa-cis,cis-13,16-dienoyl-CoA + H+ + NADPH -> (3S)-hydroxy-docasa-cis,cis-13,16-dienoyl-CoA + NADP+ | cytosol | 1.1.1.330 | HSD17B12 | -
RCR12051 | (3S)-hydroxy-docasa-cis,cis-13,16-dienoyl-CoA -> H2O + trans,cis,cis-2,13,16-docasatrienoyl-CoA | cytosol | 4.2.1.134 | HACD2 or HACD1 or HIGD2A or HACD4 or HACD3 | -
RCR12052 | H+ + NADPH + trans,cis,cis-2,13,16-docasatrienoyl-CoA -> (13Z,16Z)-docosadienoyl-CoA + NADP+ | cytosol | 1.3.1.93 | TECR or TECRL | -
RCR12053 | arachidonyl-CoA + FAD -> 2-trans-cis,cis,cis,cis-4,8,11,14-eicosapentaenoyl-CoA + FADH2 | mitochondrion | 1.3.8.7, 1.3.8.8, 1.3.8.9, 1.3.99.- | ACADL or ACADM or ACADVL or ACAD9 | -
RCR12054 | 2-trans-cis,cis,cis,cis-4,8,11,14-eicosapentaenoyl-CoA + H+ + NADPH -> NADP+ + trans-3-cis-8,11,14-eicosatetraenoyl-CoA | mitochondrion | 1.3.1.34 | DECR1 or DECR2 | -
RCR12055 | trans-3-cis-8,11,14-eicosatetraenoyl-CoA -> trans-2-cis,cis,cis-8,11,14-eicosatetraenoyl-CoA | mitochondrion | 5.3.3.8, 5.3.3.- | ECI2 or ECH1 or ECI1 | -
RCR12057 | H2O + trans-2-cis,cis,cis-8,11,14-eicosatetraenoyl-CoA -> 3(S)-hydroxy-dihomo-gamma-linolenoyl-CoA | mitochondrion | 4.2.1.17 | ECHS1 and EHHADH and HADHA | -
RCR12058 | 3(S)-hydroxy-dihomo-gamma-linolenoyl-CoA + NAD+ -> 3-oxo-dihomo-gamma-linolenoyl-CoA + H+ + NADH | mitochondrion | 1.1.1.35, 1.1.1.211 | HSD17B10 and HADH and HADHA | -
RCR12059 | 3-oxo-dihomo-gamma-linolenoyl-CoA + CoA -> acetyl-CoA + gamma-linolenoyl-CoA | mitochondrion | 2.3.1.16, 1.1.1.211 | HADHA and HADHB and ACAA2 | -
RCR12063 | (4Z,7Z,10Z)-hexadecatrienoyl-CoA + acetyl-CoA <-> 3-oxo-(6Z,9Z,12Z)-octadecatrienoyl-CoA + CoA | mitochondrion | 2.3.1.16, 1.1.1.211 | HADHA and HADHB and ACAA2 | -
RCR12062 | 3(S)-hydroxy-(6Z,9Z,12Z)-octadecatrienoyl-CoA + NAD+ <-> 3-oxo-(6Z,9Z,12Z)-octadecatrienoyl-CoA + H+ + NADH | mitochondrion | 1.1.1.35, 1.1.1.211 | HSD17B10 and HADH and HADHA | -
RCR12060 | FAD + gamma-linolenoyl-CoA -> (2E,6Z,9Z,12Z)-octadecatetraenoyl-CoA + FADH2 | mitochondrion | 1.3.8.7, 1.3.8.8, 1.3.8.9, 1.3.99.- | ACADL or ACADM or ACADVL or ACAD9 | -
RCR12061 | (2E,6Z,9Z,12Z)-octadecatetraenoyl-CoA + H2O -> 3(S)-hydroxy-(6Z,9Z,12Z)-octadecatrienoyl-CoA | mitochondrion | 4.2.1.17 | ECHS1 and EHHADH and HADHA | -
RCR12056 | dihomo-gamma-linolenoyl-CoA + FAD -> FADH2 + trans-2-cis,cis,cis-8,11,14-eicosatetraenoyl-CoA | mitochondrion | 1.3.8.7, 1.3.8.8, 1.3.8.9, 1.3.99.- | ACADL or ACADM or ACADVL or ACAD9 | -
RCR12064 | (4Z,7Z,10Z)-hexadecatrienoyl-CoA + O2 -> (2E,4Z,7Z,10Z)-hexadecatetraenoyl-CoA + H2O2 | mitochondrion | 1.3.8.7, 1.3.8.8, 1.3.8.9, 1.3.99.- | ACADL or ACADM or ACADVL or ACAD9 | -
RCR12065 | (2E,4Z,7Z,10Z)-hexadecatetraenoyl-CoA + H+ + NADPH <-> (3Z,7Z,10Z)-hexadecatrienoyl-CoA + NADP+ | mitochondrion | 1.3.1.34 | DECR1 or DECR2 | -
RCR12066 | (3Z,7Z,10Z)-hexadecatrienoyl-CoA -> trans,cis,cis-2,7,10-hexadecatrienoyl-CoA | mitochondrion | 5.3.3.8 | ECI2 or ECI1 | -
RCR12077 | (4Z,7Z,10Z)-hexadecatrienoyl-CoA + O2 -> (2E,4Z,7Z,10Z)-hexadecatetraenoyl-CoA + H2O2 | compartment p | 1.3.3.6 | ACOX1 or ACOX3 | -
RCR12078 | (2E,4Z,7Z,10Z)-hexadecatetraenoyl-CoA + H+ + NADPH <-> (3Z,7Z,10Z)-hexadecatrienoyl-CoA + NADP+ | compartment p | 1.3.1.34 | DECR1 or DECR2 | -
RCR12079 | (3Z,7Z,10Z)-hexadecatrienoyl-CoA -> trans,cis,cis-2,7,10-hexadecatrienoyl-CoA | compartment p | 5.3.3.8 | HADHA and ECI2 and EHHADH and ECI1 | -

Genes: ACOX1, ACOX3, FADS1, FADS2, FADS3, MIR1908, ELOVL5, ELOVL6, ELOVL2, ELOVL7, ELOVL1, ELOVL4, ELOVL3, TECR, TECRL, HSD17B12, HACD2, HACD1, HIGD2A, HACD4, HACD3, HADHA, ECI2, EHHADH, ECI1, HSD17B4, ACAA1, MYO5B, ACADL, ACADM, ACADVL, ACAD9, DECR1, DECR2, ECH1, ECHS1, HSD17B10, HADH, HADHB, ACAA2